bin85.mdl (vicru93/Community-scale-metabolic-modelling-in-AD): Valine, leucine and isoleucine biosynthesis
Organism: an organism or community that the file does not name
13 reactions and 14 genes.
The model file names no subsystems; reactions are grouped by the subsystem or pathway that their identifiers have in BiGG, VMH, KEGG or MetaCyc, so a group may be only a fragment of its pathway.

reaction | equation | compartment | EC | gene rule | PMID
rxn03435_c0: (R)-2,3-Dihydroxy-3-methylpentanoate:NADP+ oxidoreductase (isomerizing) | NADP + 2,3-Dihydroxy-3-methylvalerate <-> NADPH + H+ + (R)-3-Hydroxy-3-methyl-2-oxopentanoate | cytosol | 1.1.1.86 | bin85.fa_assembly.RAST.CDS.304 or (bin85.fa_assembly.RAST.CDS.304 and bin85.fa_assembly.RAST.CDS.304_mRNA) | -
rxn03436_c0: (S)-2-Aceto-2-hydroxybutanoate:NADP+ oxidoreductase (isomerizing) | 2-Aceto-2-hydroxybutanoate <-> (R)-3-Hydroxy-3-methyl-2-oxopentanoate | cytosol | 1.1.1.86, 5.4.99.3 | bin85.fa_assembly.RAST.CDS.304 or (bin85.fa_assembly.RAST.CDS.304 and bin85.fa_assembly.RAST.CDS.304_mRNA) | -
rxn02811_c0: 3-Isopropylmalate hydro-lyase | 3-Isopropylmalate <-> H2O + 2-Isopropylmaleate | cytosol | 4.2.1.33 | bin85.fa_assembly.RAST.CDS.710 and bin85.fa_assembly.RAST.CDS.709_mRNA and bin85.fa_assembly.RAST.CDS.710_mRNA and bin85.fa_assembly.RAST.CDS.709 | -
rxn02789_c0: 2-Isopropylmalate hydro-lyase | 2-Isopropylmalate <-> H2O + 2-Isopropylmaleate | cytosol | 4.2.1.33 | (bin85.fa_assembly.RAST.CDS.709_mRNA and bin85.fa_assembly.RAST.CDS.709) or (bin85.fa_assembly.RAST.CDS.710 and bin85.fa_assembly.RAST.CDS.710_mRNA) | -
rxn03062_c0: 3-Isopropylmalate:NAD+ oxidoreductase | NAD + 3-Isopropylmalate <-> NADH + H+ + 2-isopropyl-3-oxosuccinate | cytosol | 1.1.1.85 | bin85.fa_assembly.RAST.CDS.708 and bin85.fa_assembly.RAST.CDS.708_mRNA | -
rxn01208_c0: 2-Oxo-4-methyl-3-carboxypentanoate decarboxylation | H+ + 2-isopropyl-3-oxosuccinate -> CO2 + 4MOP | cytosol | - | - | -
rxn03437_c0: (R)-2,3-Dihydroxy-3-methylpentanoate hydro-lyase | 2,3-Dihydroxy-3-methylvalerate -> H2O + 3MOP | cytosol | 4.2.1.9 | bin85.fa_assembly.RAST.CDS.302 and bin85.fa_assembly.RAST.CDS.302_mRNA | -
rxn00735_c0: (2R,3S)-3-methylmalate:NAD+ oxidoreductase | NADH + CO2 + 2-Oxobutyrate <-> NAD + D-erythro-3-Methylmalate | cytosol | 1.1.1.85 | bin85.fa_assembly.RAST.CDS.708 and bin85.fa_assembly.RAST.CDS.708_mRNA | -
rxn03068_c0: (R)-2,3-Dihydroxy-3-methylbutanoate:NADP+ oxidoreductase (isomerizing) | NADP + 2,3-Dihydroxy-isovalerate <-> NADPH + H+ + 2-Oxo-3-hydroxyisovalerate | cytosol | 1.1.1.86 | bin85.fa_assembly.RAST.CDS.304 or (bin85.fa_assembly.RAST.CDS.304 and bin85.fa_assembly.RAST.CDS.304_mRNA) | -
rxn08043_c0: pyruvate:2-oxobutanoate acetaldehydetransferase (decarboxylating) | Pyruvate + H+ + 2-Oxobutyrate -> CO2 + 2-Aceto-2-hydroxybutanoate | cytosol | 2.2.1.6 | bin85.fa_assembly.RAST.CDS.303_mRNA and bin85.fa_assembly.RAST.CDS.303 | -
rxn15021_c0: pyruvate:pyruvate acetaldehydetransferase (decarboxylating) | 2 Pyruvate + H+ -> CO2 + (2S)-2-hydroxy-2-methyl-3-oxobutanoate | cytosol | 4.1.3.18, 2.2.1.6 | bin85.fa_assembly.RAST.CDS.303_mRNA and bin85.fa_assembly.RAST.CDS.303 | -
rxn15467_c0: (R)-2,3-Dihydroxy-3-methylbutanoate hydro-lyase | (2R)-2,3-dihydroxy-3-methylbutanoate -> H2O + 3-Methyl-2-oxobutanoate | cytosol | 4.2.1.9 | bin85.fa_assembly.RAST.CDS.302 and bin85.fa_assembly.RAST.CDS.302_mRNA | -
rxn00902_c0: acetyl-CoA:3-methyl-2-oxobutanoate C-acetyltransferase (thioester-hydrolysing, carboxymethyl-forming) | H2O + Acetyl-CoA + 3-Methyl-2-oxobutanoate -> CoA + H+ + 2-Isopropylmalate | cytosol | 2.3.3.13, 4.1.3.12 | bin85.fa_assembly.RAST.CDS.711_mRNA and bin85.fa_assembly.RAST.CDS.711 | -

Genes: bin85.fa_assembly.RAST.CDS.711_mRNA, bin85.fa_assembly.RAST.CDS.711, bin85.fa_assembly.RAST.CDS.304, bin85.fa_assembly.RAST.CDS.304_mRNA, bin85.fa_assembly.RAST.CDS.710, bin85.fa_assembly.RAST.CDS.709_mRNA, bin85.fa_assembly.RAST.CDS.710_mRNA, bin85.fa_assembly.RAST.CDS.709, bin85.fa_assembly.RAST.CDS.708, bin85.fa_assembly.RAST.CDS.708_mRNA, bin85.fa_assembly.RAST.CDS.302, bin85.fa_assembly.RAST.CDS.302_mRNA, bin85.fa_assembly.RAST.CDS.303_mRNA, bin85.fa_assembly.RAST.CDS.303